997 (emmaatlls/git_repository_emma): Pentose phosphate pathway
Organism: an organism or community that the file does not name
12 reactions and 16 genes.
The model file names no subsystems; reactions are grouped by the subsystem or pathway that their identifiers have in BiGG, VMH, KEGG or MetaCyc, so a group may be only a fragment of its pathway.

1. Glucose 6-phosphate dehydrogenase, EC 1.1.1.363, 1.1.1.49
   D-Glucose 6-phosphate + NADP+ <-> 6-phospho-D-glucono-1,5-lactone + H+ + NADPH  (cytosol)
   Genes: HOBPFJ_00705 or HOBPFJ_02496
   Rhea 15841, 15842; KEGG R00835; MetaNetX MNXR99907

2. 6-phosphogluconolactonase, EC 3.1.1.31
   6-phospho-D-glucono-1,5-lactone + H2O -> 6-Phospho-D-gluconate + H+  (cytosol)
   Genes: HOBPFJ_01355 or HOBPFJ_02495
   Rhea 12556, 12557; KEGG R02035; MetaNetX MNXR102539

3. 6-phosphogluconate dehydratase, EC 4.2.1.12
   6-Phospho-D-gluconate -> 2-Dehydro-3-deoxy-D-gluconate 6-phosphate + H2O  (cytosol)
   Genes: HOBPFJ_02610
   Rhea 17277, 17278; KEGG R02036; MetaNetX MNXR97898

4. 2-dehydro-3-deoxy-phosphogluconate aldolase, EC 4.1.2.14, 4.1.2.55
   2-Dehydro-3-deoxy-D-gluconate 6-phosphate -> Glyceraldehyde 3-phosphate + Pyruvate  (cytosol)
   Genes: HOBPFJ_02494
   Rhea 17089, 17090; KEGG R05605; MetaNetX MNXR97897

5. Transaldolase, EC 2.2.1.2
   Glyceraldehyde 3-phosphate + Sedoheptulose 7-phosphate <-> D-Erythrose 4-phosphate + D-Fructose 6-phosphate  (cytosol)
   Genes: HOBPFJ_00286 or HOBPFJ_00544
   Rhea 17053, 17054; KEGG R01827; MetaNetX MNXR104715

6. Transketolase, EC 2.2.1.1
   D-Erythrose 4-phosphate + D-Xylulose 5-phosphate <-> D-Fructose 6-phosphate + Glyceraldehyde 3-phosphate  (cytosol)
   Genes: HOBPFJ_00552 or HOBPFJ_01424 or HOBPFJ_03380 or (HOBPFJ_00551 and HOBPFJ_00552)
   Rhea 27626, 27627; KEGG R01830; MetaNetX MNXR104869

7. Transketolase, EC 2.2.1.1
   Alpha-D-Ribose 5-phosphate + D-Xylulose 5-phosphate <-> Glyceraldehyde 3-phosphate + Sedoheptulose 7-phosphate  (cytosol)
   Genes: HOBPFJ_00552 or HOBPFJ_01424 or HOBPFJ_03380 or (HOBPFJ_00551 and HOBPFJ_00552)
   MetaNetX MNXR104868

8. Phosphogluconate dehydrogenase, EC 1.1.1.351, 1.1.1.44
   6-Phospho-D-gluconate + NADP+ -> CO2 + NADPH + D-Ribulose 5-phosphate  (cytosol)
   Genes: HOBPFJ_00704
   Rhea 10116, 10117; KEGG R01528; MetaNetX MNXR100389

9. Ribulose 5-phosphate 3-epimerase, EC 5.1.3.1
   D-Ribulose 5-phosphate <-> D-Xylulose 5-phosphate  (cytosol)
   Genes: HOBPFJ_03222
   Rhea 13677, 13678; KEGG R01529; MetaNetX MNXR104083

10. Ribose-5-phosphate isomerase, EC 5.3.1.6
   Alpha-D-Ribose 5-phosphate <-> D-Ribulose 5-phosphate  (cytosol)
   Genes: HOBPFJ_03501
   MetaNetX MNXR104084

11. Glucose 6 phosphate isomerase, EC 5.1.3.15, 5.3.1.9
   D-Glucose 6-phosphate <-> Beta D glucose 6 phosphate  (cytosol)
   Genes: HOBPFJ_02900
   MetaNetX MNXR99909

12. Beta-D-Glucose-6-phosphate NADP+ 1-oxoreductase, EC 1.1.1.363, 1.1.1.49
   Beta D glucose 6 phosphate + NADP+ -> 6-phospho-D-glucono-1,5-lactone + H+ + NADPH  (cytosol)
   Genes: HOBPFJ_00705 or HOBPFJ_02496
   KEGG R02736; MetaNetX MNXR99903